Cardiolipin Biosynthesis CL(16:1(9Z)/20:5(5Z,8Z,11Z,14Z,17Z)/14:0/18:0) (SMP0285476)

Organism: Mus musculus
Category: Metabolite Pathway / Metabolic

Reactions among these elements:
1. Dihydroxyacetone phosphate + NADH => Glycerol 3-phosphate + NAD; catalyst: Glycerol-3-phosphate dehydrogenase [NAD(+)], cytoplasmic (Gpd1)
2. CDP-DG(16:1(9Z)/20:5(5Z,8Z,11Z,14Z,17Z)) + Glycerol 3-phosphate => PGP(16:1(9Z)/20:5(5Z,8Z,11Z,14Z,17Z)) + Cytidine monophosphate; catalyst: CDP-diacylglycerol--glycerol-3-phosphate 3-phosphatidyltransferase, mitochondrial
3. LysoPA(16:1(9Z)/0:0) + Eicosapentaenoyl-CoA => Coenzyme A + PA(16:1(9Z)/20:5(5Z,8Z,11Z,14Z,17Z)); catalyst: 1-Acyl-sn-glycerol-3-phosphate acyltransferase epsilon

Proteins:
Glycerol-3-phosphate dehydrogenase [NAD(+)], cytoplasmic (Gpd1, P13707); Glycerol-3-phosphate dehydrogenase [NAD(+)], cytoplasmic (Gpd1, Q5DTS5); 1-Acyl-sn-glycerol-3-phosphate acyltransferase epsilon (Agpat5, Q9D1E8); 1-acyl-sn-glycerol-3-phosphate acyltransferase epsilon (Agpat5, Q8CGN6); Phosphatidate cytidylyltransferase 2 (Cds2, Q99L43); Phosphatidate cytidylyltransferase 2 (Cds2, Q6NSU1); CDP-diacylglycerol--glycerol-3-phosphate 3-phosphatidyltransferase, mitochondrial (Pgs1, Q8BHF7); CDP-diacylglycerol--glycerol-3-phosphate 3-phosphatidyltransferase, mitochondrial (Pgs1, Q8R4R7); Phosphatidylglycerophosphatase and protein-tyrosine phosphatase 1 (Ptpmt1, Q66GT5); Phosphatidylglycerophosphatase and protein-tyrosine phosphatase 1 (Ptpmt1, Q9D622); Glycerol-3-phosphate acyltransferase; Cardiolipin synthase

Genes in the diagram:
Gpam, Crls1

Metabolites:
CDP-DG(14:0/18:0); CDP-DG(16:1(9Z)/20:5(5Z,8Z,11Z,14Z,17Z)); Coenzyme A; Cytidine monophosphate; Cytidine triphosphate; Dihydroxyacetone phosphate; Eicosapentaenoyl-CoA; Glycerol 3-phosphate; Hydrogen Ion; LysoPA(16:1(9Z)/0:0); NAD; NADH; PA(16:1(9Z)/20:5(5Z,8Z,11Z,14Z,17Z)); PG(16:0/16:0); PGP(16:1(9Z)/20:5(5Z,8Z,11Z,14Z,17Z)); Phosphate; Pyrophosphate; Water

Description:
Cardiolipin (CL) is an important component of the inner mitochondrial membrane where it constitutes about 20% of the total lipid composition. It is essential for the optimal function of numerous enzymes that are involved in mitochondrial energy metabolism (Wikipedia). Cardiolipin biosynthesis occurs mainly in the mitochondria, but there also exists an alternative synthesis route for CDP-diacylglycerol that takes place in the endoplasmic reticulum. This second route may supplement this pathway. All membrane-localized enzymes are coloured dark green in the image. First, dihydroxyacetone phosphate (or glycerone phosphate) from glycolysis is used by the cytosolic enzyme glycerol-3-phosphate dehydrogenase [NAD(+)] to synthesize sn-glycerol 3-phosphate. Second, the mitochondrial outer membrane enzyme glycerol-3-phosphate acyltransferase esterifies an acyl-group to the sn-1 position of sn-glycerol 3-phosphate to form 1-acyl-sn-glycerol 3-phosphate (lysophosphatidic acid or LPA). Third, the enzyme 1-acyl-sn-glycerol-3-phosphate acyltransferase converts LPA into phosphatidic acid (PA or 1,2-diacyl-sn-glycerol 3-phosphate) by esterifying an acyl-group to the sn-2 position of the glycerol backbone. PA is then transferred to the inner mitochondrial membrane to continue cardiolipin synthesis. Fourth, magnesium-dependent phosphatidate cytidylyltransferase catalyzes the conversion of PA into CDP-diacylglycerol. Fifth, CDP-diacylglycerol--glycerol-3-phosphate 3-phosphatidyltransferase synthesizes phosphatidylglycerophosphate (PGP). Sixth, phosphatidylglycerophosphatase and protein-tyrosine phosphatase dephosphorylates PGP to form phosphatidylglycerol (PG). Last, cardiolipin synthase catalyzes the synthesis of cardiolipin by transferring a phosphatidyl group from a second CDP-diacylglycerol to PG. It requires a divalent metal cation cofactor.

References:
PMID 3027100, PMID 3755721, PMID 3015943, PMID 1721057, PMID 16682971, PMID 16141072